One subsystem of AGORA 1.03 Rudanella lutea DSM 19387, a genome-scale metabolic model of Rudanella lutea DSM 19387: 3 reactions and 4 genes.

1. Guanine Phosphoribosyltransferase, EC 2.4.2.22, 2.4.2.7, 2.4.2.8
   Guanine + 5-Phospho-alpha-D-ribose 1-diphosphate → GMP + Diphosphate  (cytosol)
   Genes: g.29244.CDS.3554

2. Hypoxanthine Phosphoribosyltransferase (Hypoxanthine), EC 2.4.2.8
   Hypoxanthine + 5-Phospho-alpha-D-ribose 1-diphosphate → IMP + Diphosphate  (cytosol)
   Genes: g.29244.CDS.3554

3. uracil phosphoribosyltransferase, EC 2.4.2.9
   5-Phospho-alpha-D-ribose 1-diphosphate + uracil → Diphosphate + UMP  (cytosol)
   Genes: (g.29244.CDS.3176 or g.29244.CDS.1427) and (g.29244.CDS.1985 or g.29244.CDS.3176 or g.29244.CDS.1427)

Genes: g.29244.CDS.3554, g.29244.CDS.3176, g.29244.CDS.1427, g.29244.CDS.1985

Subsystem: Nucleotide salvage pathway